Cardiolipin Biosynthesis CL(a-13:0/i-14:0/18:0/18:0) (SMP0559360, PW591337)

Organism: Bos taurus
Category: Metabolite Pathway / Metabolic
Propagated by homology from SMP0388164

Summary
Cardiolipin (CL) is an important component of the inner mitochondrial membrane where it constitutes about 20% of the total lipid composition. It is essential for the optimal function of numerous enzymes that are involved in mitochondrial energy metabolism (Wikipedia). Cardiolipin biosynthesis occurs mainly in the mitochondria, but there also exists an alternative synthesis route for CDP-diacylglycerol that takes place in the endoplasmic reticulum. This second route may supplement this pathway. All membrane-localized enzymes are coloured dark green in the image. First, dihydroxyacetone phosphate (or glycerone phosphate) from glycolysis is used by the cytosolic enzyme glycerol-3-phosphate dehydrogenase [NAD(+)] to synthesize sn-glycerol 3-phosphate. Second, the mitochondrial outer membrane enzyme glycerol-3-phosphate acyltransferase esterifies an acyl-group to the sn-1 position of sn-glycerol 3-phosphate to form 1-acyl-sn-glycerol 3-phosphate (lysophosphatidic acid or LPA). Third, the enzyme 1-acyl-sn-glycerol-3-phosphate acyltransferase converts LPA into phosphatidic acid (PA or 1,2-diacyl-sn-glycerol 3-phosphate) by esterifying an acyl-group to the sn-2 position of the glycerol backbone. PA is then transferred to the inner mitochondrial membrane to continue cardiolipin synthesis. Fourth, magnesium-dependent phosphatidate cytidylyltransferase catalyzes the conversion of PA into CDP-diacylglycerol. Fifth, CDP-diacylglycerol--glycerol-3-phosphate 3-phosphatidyltransferase synthesizes phosphatidylglycerophosphate (PGP). Sixth, phosphatidylglycerophosphatase and protein-tyrosine phosphatase dephosphorylates PGP to form phosphatidylglycerol (PG). Last, cardiolipin synthase catalyzes the synthesis of cardiolipin by transferring a phosphatidyl group from a second CDP-diacylglycerol to PG. It requires a divalent metal cation cofactor.

Reactions among these elements
1. Dihydroxyacetone phosphate + NADH => Glycerol 3-phosphate + NAD; enzyme: Glycerol-3-phosphate dehydrogenase [NAD(+)], cytoplasmic (GPD1)
2. Anteisotridecanoyl-CoA + Glycerol 3-phosphate => Coenzyme A + LysoPA(a-13:0/0:0); enzyme: Glycerol-3-phosphate acyltransferase
3. LysoPA(a-13:0/0:0) + Isotetradecanoyl-CoA => PA(a-13:0/i-14:0) + Coenzyme A; enzyme: 1-Acyl-sn-glycerol-3-phosphate acyltransferase epsilon
4. Cytidine triphosphate + PA(a-13:0/i-14:0) => Pyrophosphate + CDP-DG(a-13:0/i-14:0); enzyme: Phosphatidate cytidylyltransferase 2
5. CDP-DG(a-13:0/i-14:0) + Glycerol 3-phosphate => PGP(a-13:0/i-14:0) + Cytidine monophosphate; enzyme: CDP-diacylglycerol--glycerol-3-phosphate 3-phosphatidyltransferase, mitochondrial

Proteins
Glycerol-3-phosphate dehydrogenase [NAD(+)], cytoplasmic (GPD1, Q5EA88); Glycerol-3-phosphate dehydrogenase [NAD(+)], cytoplasmic (GPD1, Q2HJE6); Phosphatidate cytidylyltransferase 2 (CDS2, A0JNC1); CDP-diacylglycerol--glycerol-3-phosphate 3-phosphatidyltransferase, mitochondrial (PGS1, Q2KJ28); Glycerol-3-phosphate acyltransferase; 1-Acyl-sn-glycerol-3-phosphate acyltransferase epsilon; Phosphatidylglycerophosphatase and protein-tyrosine phosphatase 1; Cardiolipin synthase

Genes in the diagram
GPAM, AGPAT4, PTPMT1, CRLS1

Metabolites
Anteisotridecanoyl-CoA; CDP-DG(18:0/18:0); CDP-DG(a-13:0/i-14:0); Coenzyme A; Cytidine monophosphate; Cytidine triphosphate; Dihydroxyacetone phosphate; Glycerol 3-phosphate; Hydrogen Ion; Isotetradecanoyl-CoA; LysoPA(a-13:0/0:0); NAD; NADH; PA(a-13:0/i-14:0); PG(16:0/16:0); PGP(a-13:0/i-14:0); Phosphate; Pyrophosphate; Water

References
PMID 16305752, PMID 16276094, PMID 19393038